Glycerophospholipid metabolism in Photobacterium damselae
Subsystem of 38293.0 (lanl/friendlyNets), a genome-scale metabolic model of Photobacterium damselae. It holds 5 reactions and 5 genes.
The model file names no subsystems; reactions are grouped by the subsystem or pathway that their identifiers have in BiGG, VMH, KEGG or MetaCyc, so a group may be only a fragment of its pathway.

- Glycerophosphocholine + H2O → Choline + H+ + Glycerol-3-phosphate in the cytosol. sn-Glycero-3-phosphocholine glycerophosphohydrolase (EC 3.1.4.2, 3.1.4.46), encoded by WP_154140604.1.
- NADP + Glycerol-3-phosphate ⇌ NADPH + H+ + Glycerone-phosphate in the cytosol. sn-Glycerol-3-phosphate:NADP+ 2-oxidoreductase (EC 1.1.1.94), encoded by WP_036764694.1.
- NAD + Glycerol-3-phosphate ⇌ NADH + H+ + Glycerone-phosphate in the cytosol. sn-Glycerol-3-phosphate:NAD+ 2-oxidoreductase (EC 1.1.1.8, 1.1.1.94), encoded by WP_036764694.1.
- FAD + H+ + Glycerol-3-phosphate ⇌ Glycerone-phosphate + FADH2 in the cytosol. sn-Glycerol-3-phosphate:(acceptor) 2-oxidoreductase (EC 1.1.5.3, 1.1.99.5), encoded by WP_115059653.1 or WP_154139658.1 or WP_154140220.1.
- H2O + Glycerophosphoethanolamine → Aminoethanol + H+ + Glycerol-3-phosphate in the cytosol. sn-Glycero-3-phosphoethanolamine glycerophosphohydrolase (EC 3.1.4.2, 3.1.4.46), encoded by WP_154140604.1.

Genes: WP_036764694.1, WP_154140604.1, WP_115059653.1, WP_154139658.1, WP_154140220.1